model_iRV930 (hongzhonglu/AlphaGEM): Nitrogen metabolism
Organism: an organism or community that the file does not name
6 reactions and 5 genes.

reaction | equation | compartment | EC | gene rule | PMID
R10092_C25__cyto: HCO3-+H+<=>CO2+H2O | H+ + HCO3- <=> H2O + CO2 | CYTOPLASM | 4.2.1.1 | NCE103 or CAALFM_CR02780WA | -
R07316_C25__cyto: Carbamate<=>Ammonia+CO2 | Carbamate <=> Ammonia + CO2 | CYTOPLASM | 3.5.1.110, 4.2.1.104 | - | -
R00248_C25__cyto: L-Glutamate+NADP++H2O<=>2-Oxoglutarate+Ammonia+NADPH+H+ | L-Glutamate + NADP+ + H2O <=> Ammonia + NADPH + 2-Oxoglutarate + H+ | CYTOPLASM | 1.4.1.13, 1.4.1.3, 1.4.1.4 | GDH3 | -
R00093_C25__cyto: L-Glutamine+2-Oxoglutarate+NADH+H+=>2L-Glutamate+NAD+ | 2-Oxoglutarate + NADH + L-Glutamine + H+ => NAD+ + 2 L-Glutamate | CYTOPLASM | 1.4.1.14 | GLT1 | -
R00253_C25__cyto: ATP+L-Glutamate+Ammonia=>ADP+Orthophosphate+L-Glutamine | Ammonia + ATP + L-Glutamate => ADP + L-Glutamine + Orthophosphate | CYTOPLASM | 6.3.1.2 | GLN1 | -
R00243_C25__cyto: L-Glutamate+NAD++H2O=>2-Oxoglutarate+Ammonia+NADH+H+ | NAD+ + L-Glutamate + H2O => Ammonia + 2-Oxoglutarate + NADH + H+ | CYTOPLASM | 1.4.1.3 | - | -